PV4_base (Unsaif/metabolic_modelling_advancements): Reactions with no subsystem
Organism: an organism or community that the file does not name
18 reactions and 14 genes.

1. L-alanine dehydrogenase, EC 1.4.1.1
   H+ + NADH + Ammonium + Pyruvate => L-Alanine + H2O + NAD+  (cytosol)
   Genes: WP_011865824.1

2. Biomass reaction
   0.000215957 10-Formyltetrahydrofolate + 0.497466 L-Alanine + 0.000215957 S-Adenosyl-L-methionine + 0.286451 L-Arginine + 0.233442 L-Asparagine + 0.233442 L-Aspartate + 52.4155 ATP + 0.00504062 Calcium + 0.00504062 Chloride + 0.000557809 CoA + 9.68419e-05 Co2+ + 0.129292 CTP + 0.000686609 Cu2+ + 0.0886878 L-Cysteine + 0.0253397 DATP + 0.0261638 DCTP + 0.0261638 DGTP + 0.0253397 DTTP + 0.000215957 FAD + 0.00650293 Fe2+ + 0.00756142 Fe3+ + 0.254849 L-Glutamine + 0.254849 L-Glutamate + 0.59329 Glycine + 0.208303 GTP + 47.0666 H2O + 0.0917461 L-Histidine + 0.281354 L-Isoleucine + 0.189029 Potassium + 0.436303 L-Leucine + 0.332324 L-Lysine + 0.148832 L-Methionine + 0.00840103 Magnesium + 0.000215957 5,10-Methylenetetrahydrofolate + 0.000669178 Mn2+ + 9.68419e-05 Menaquinol 8 + 0.00177318 NAD+ + 0.000432883 NADP+ + 0.179414 L-Phenylalanine + 0.214074 L-Proline + 0.000215957 Pyridoxal 5'-phosphate + 0.000215957 Riboflavin + 0.208977 L-Serine + 0.004201 Sulfate + 0.000215957 5,6,7,8-Tetrahydrofolate + 0.000215957 Thiamine diphosphate + 0.245675 L-Threonine + 0.0550478 L-Tryptophan + 0.133541 L-Tyrosine + 0.0968419 Undecaprenyl-diphospho-N-acetylmuramoyl-(N-acetylglucosamine)-L-ala-D-glu-meso-2,6-diaminopimeloyl-D-ala-D-ala + 0.139553 UTP + 0.409798 L-Valine + 0.000330231 Zinc => 52.2462 ADP + 52.2462 H+ + 52.242 Phosphate + 0.749462 Diphosphate  (cytosol)

3. Alcohol dehydrogenase (propanol), EC 1.1.1.202
   NAD+ + 1-Propanol <=> H+ + NADH + Propanal  (cytosol)
   Genes: WP_011865655.1

4. 3 hydroxyacyl CoA dehydratase  3 hydroxydodecanoyl CoA
   (S)-3-Hydroxydodecanoyl-CoA <=> H2O + Trans Dodec 2 enoyl CoA  (cytosol)
   Genes: WP_011865469.1

5. Flavodoxin reductase (NADPH), EC 1.19.1.1, 1.19.1.
   H+ + NADPH + Flavodoxin (oxidized) - obsolete => NADP+ + Flavodoxin (reduced) - obsolete  (cytosol)
   Genes: WP_011864664.1 and WP_011865715.1

6. Glutaredoxin reductase, EC 1.8.4.2
   Glutaredoxin (oxidized) + 2 Reduced glutathione => Glutaredoxin (reduced) + Oxidized glutathione  (cytosol)
   Genes: WP_011865330.1 or WP_011865633.1

7. SCYSSL
   2 Reduced glutathione + S-Sulfo-L-cysteine <=> L-Cysteine + Oxidized glutathione + H+ + Sulfite  (cytosol)

8. Cysteine lyase (nadph)
   L-Cysteine + H+ + NADPH => L-Alanine + Hydrogen sulfide + NADP+  (cytosol)
   Genes: WP_011867350.1

9. Glutathione peroxidase
   Oxidized glutathione + 2 H2O <=> 2 Reduced glutathione + Hydrogen peroxide  (extracellular space)
   Genes: WP_011866538.1

10. Acetohydroxy acid isomeroreductase, EC 1.1.1.86
   (S)-2-Acetolactate + H+ + NADPH => (R)-2,3-Dihydroxy-3-methylbutanoate + NADP+  (cytosol)
   Genes: WP_011864094.1

11. 3-ketoacyl-CoA thiolase, EC 2.3.1.9
   3-Oxohexanoyl-CoA + CoA => Acetyl-CoA + Butanoyl-CoA  (cytosol)
   Genes: WP_011863828.1 or WP_011865466.1 or WP_011866223.1

12. Hydroxymethylglutaryl CoA synthase (ir), EC 2.3.3.10
   Acetoacetyl-CoA + Acetyl-CoA + H2O => CoA + H+ + Hydroxymethylglutaryl CoA  (cytosol)

13. 3-ketoacyl-CoA thiolase, EC 2.3.1.9
   3-Oxooctanoyl-CoA + CoA => Acetyl-CoA + Hexanoyl-CoA (n-C6:0CoA)  (cytosol)
   Genes: WP_011863828.1 or WP_011866223.1

14. 3-ketoacyl-CoA thiolase, EC 2.3.1.9
   3-Oxodecanoyl-CoA + CoA => Acetyl-CoA + Octanoyl-CoA (n-C8:0CoA)  (cytosol)
   Genes: WP_011863828.1 or WP_011866223.1

15. 3-ketoacyl-CoA thiolase, EC 2.3.1.9
   3-Oxododecanoyl-CoA + CoA => Acetyl-CoA + Decanoyl-CoA (n-C10:0CoA)  (cytosol)
   Genes: WP_011863828.1 or WP_011866223.1

16. 3-ketoacyl-CoA thiolase, EC 2.3.1.9
   3-Oxotetradecanoyl-CoA + CoA => Acetyl-CoA + Dodecanoyl-CoA (n-C12:0CoA)  (cytosol)
   Genes: WP_011863828.1 or WP_011866223.1

17. 3-ketoacyl-CoA thiolase, EC 2.3.1.9
   3-Oxohexadecanoyl-CoA + CoA => Acetyl-CoA + Tetradecanoyl-CoA (n-C14:0CoA)  (cytosol)
   Genes: WP_011863828.1 or WP_011866223.1

18. Succinyldiaminopimelate transaminase, EC 2.6.1.17
   L-Glutamate + N-Succinyl-2-L-amino-6-oxoheptanedioate => 2-Oxoglutarate + N-Succinyl-LL-2,6-diaminoheptanedioate  (cytosol)
   Genes: WP_011864384.1